One subsystem of 1263762.3 (emmamglass/Bacterial_Pathogens_GENRE_Database), a genome-scale metabolic model of Mycoplasmoides pneumoniae 85084: 3 reactions and 2 genes.
The model file names no subsystems; reactions are grouped by the subsystem or pathway that their identifiers have in BiGG, VMH, KEGG or MetaCyc, so a group may be only a fragment of its pathway.
Identifiers like sply:Q5A_010075 are KEGG genes, often of other species, which seem to stand in for this genome's matching genes.

1. Protein-N(pai)-phosphohistidine:sugar N(pai)-phosphotransferase, EC 2.7.1.69
   Maltose + Protein N-pros-phosphohistidine <-> maltose-6-phosphate + Protein histidine  (cytosol)
   Genes: sply:Q5A_010075

2. D-xylose xylohydrolase, EC 3.2.1.37
   H2O -> beta-D-Xylose  (cytosol)
   Genes: hol:HORIV_58920

3. 1,4-Alpha-D-Glucan:1,4-Alpha-D-Glucan 6-Alpha-D-(1,4-Alpha-D-Glucano)-Transferase, EC 2.4.1.18
   Amylose <-> Starch  (cytosol)

Subsystem: Starch and sucrose metabolism